bacterial bioluminescence in an organism or community that the file does not name
Subsystem of GCA_001025215.1 (dienerlab/2026_strain_course), a genome-scale metabolic model of an organism or community that the file does not name. It holds 6 reactions and 1 gene.

1. Dodecanoyl-[acyl-carrier-protein] hydrolase, EC 3.1.2.21
   H2O + Dodecanoyl-ACP => H+ + ACP + ddca  (cytosol)
   Genes: AP012330_1_1425

2. fatty-acyl-ACP hydrolase, EC 3.1.2.14
   H2O + Decanoyl-ACP => H+ + ACP + Decanoate  (cytosol)

3. fatty-acyl-ACP hydrolase, EC 3.1.2.14
   H2O + Myristoyl-ACP => H+ + ACP + Myristic acid  (cytosol)

4. fatty-acyl-ACP hydrolase, EC 3.1.2.14
   H2O + Octanoyl-ACP => H+ + ACP + octanoate  (cytosol)

5. fatty-acyl-ACP hydrolase, EC 3.1.2.14
   H2O + Octadecanoyl-ACP => H+ + ACP + ocdca  (cytosol)

6. RXN-9548, EC 3.1.2.14
   H2O + Stearoyl-[acyl-carrier protein] => H+ + ACP + ocdca  (cytosol)